Phosphatidylethanolamine Biosynthesis PE(20:3(5Z,8Z,11Z)/22:1(13Z)) (SMP0082575, PW083593)

Organism: Bos taurus
Category: Metabolic

Summary:
Phosphatidylethanolamines (PE) are a class of phospholipids that incorporate a phosphoric acid headgroup into a diacylglycerol backbone. They are the second most abundant phospholipid in eukaryotic cell membranes, and contrary to phosphatidylcholine, it is concentrated with phosphatidylserine in the cell membrane's inner leaflet. In the visualization, all enzymes that are dark green in colour are membrane-localized. The first pathway synthesizes phosphatidylethanolamine from ethanolamine via the Kennedy pathway. First, the cytosol-localized enzyme choline/ethanolamine kinase catalyzes the conversion of choline into phosphocholine. Second, choline-phosphate cytidylyltransferase, localized to the endoplasmic reticulum membrane, catalyzes the conversion of phosphocholine to CDP-choline. Last, choline/ethanolaminephosphotransferase catalyzes phosphatidylcholine biosynthesis from CDP-choline. It requires either magnesium or manganese ions as cofactors. Phosphatidylethanolamine is also synthesized from phosphatidylserine at the mitochondrial inner membrane by phosphatidylserine decarboxylase. Phosphatidylserine, itself, is synthesized using a base-exchange reaction with phosphatidylcholine. This reaction is catalyzed by phosphatidylserine synthase which is located in the endoplasmic reticulum membrane.

Proteins:
Phosphatidylserine decarboxylase proenzyme, mitochondrial (PISD, Q58DH2); Ethanolamine-phosphate cytidylyltransferase (PCYT2, Q5EA75); Choline kinase alpha (CHKA, F1MI39); Phosphatidylserine synthase 1 (PTDSS1, Q2KHY9); Ethanolaminephosphotransferase 1 (SELENOI, Q17QM4)

Metabolites:
Adenosine diphosphate; Adenosine triphosphate; CDP-Ethanolamine; Carbon dioxide; Choline; Cytidine monophosphate; Cytidine triphosphate; DG(20:3(5Z,8Z,11Z)/22:1(13Z)/0:0); Ethanolamine; Hydrogen Ion; L-Serine; O-Phosphoethanolamine; PC(20:3(5Z,8Z,11Z)/22:1(13Z)); PE(20:3(5Z,8Z,11Z)/22:1(13Z)); PS(20:3(5Z,8Z,11Z)/22:1(13Z)); Pyrophosphate

Reactions:
1. PC(20:3(5Z,8Z,11Z)/22:1(13Z)) + L-Serine => Choline + PS(20:3(5Z,8Z,11Z)/22:1(13Z)); catalyst: Phosphatidylserine synthase 1 (PTDSS1); EC 2.7.8.-
2. Transport: PS(20:3(5Z,8Z,11Z)/22:1(13Z)) [Endoplasmic Reticulum Membrane] => PS(20:3(5Z,8Z,11Z)/22:1(13Z)) [Mitochondrial Inner Membrane]
3. PS(20:3(5Z,8Z,11Z)/22:1(13Z)) => PE(20:3(5Z,8Z,11Z)/22:1(13Z)) + Carbon dioxide; catalyst: Phosphatidylserine decarboxylase proenzyme, mitochondrial (PISD)
4. Transport: PE(20:3(5Z,8Z,11Z)/22:1(13Z)) [Endoplasmic Reticulum Membrane] => PE(20:3(5Z,8Z,11Z)/22:1(13Z)) [Mitochondrial Inner Membrane]
5. Ethanolamine + Adenosine triphosphate => Adenosine diphosphate + Hydrogen Ion + O-Phosphoethanolamine; catalyst: Choline kinase alpha (CHKA); EC 2.7.1.82
6. Cytidine triphosphate + O-Phosphoethanolamine => CDP-Ethanolamine + Pyrophosphate; catalyst: Ethanolamine-phosphate cytidylyltransferase (PCYT2); EC 2.7.7.14
7. CDP-Ethanolamine + DG(20:3(5Z,8Z,11Z)/22:1(13Z)/0:0) => Cytidine monophosphate + PE(20:3(5Z,8Z,11Z)/22:1(13Z)); catalyst: Ethanolaminephosphotransferase 1 (SELENOI)

Linked pathways:
Phosphatidylcholine Biosynthesis via PC(20:3(5Z,8Z,11Z)/22:1(13Z))